# Sulfur cycle - Solitalea canadensis
KEGG pathway scn01320
Organism: Solitalea canadensis (Prokaryotes > Bacteria > Bacteroidota > Solitalea)
Genes are placed on KEGG's reference pathway by orthology. The organism may not use every step.
Class: Pathway map

## Assimilatory sulfate reduction, sulfate => H2S (module M00176, complete in this genome)
1) Sulfate => Adenylyl sulfate. ATP + Sulfate <=> Diphosphate + Adenylyl sulfate (R00529, EC 2.7.7.4). Catalysed by sulfate adenylyltransferase subunit 1: Solca_2287; sulfate adenylyltransferase subunit 2: Solca_2288.
2) Adenylyl sulfate => 3'-Phosphoadenylyl sulfate. ATP + Adenylyl sulfate <=> ADP + 3'-Phosphoadenylyl sulfate (R00509, EC 2.7.1.25). Catalysed by adenylylsulfate kinase: Solca_2668.
3) 3'-Phosphoadenylyl sulfate => Sulfite. Thioredoxin + 3'-Phosphoadenylyl sulfate <=> Thioredoxin disulfide + Sulfite + Adenosine 3',5'-bisphosphate (R02021, EC 1.8.4.8). Catalysed by phosphoadenosine phosphosulfate reductase: Solca_2289.
4) Sulfite => Hydrogen sulfide. Hydrogen sulfide + 6 Oxidized ferredoxin + 3 H2O <=> Sulfite + 6 Reduced ferredoxin + 6 H+ (R00859, EC 1.8.7.1). Catalysed by sulfite reductase (ferredoxin): Solca_2281.

## Further reactions
* Hydrogen sulfide => L-Cysteine. O-Acetyl-L-serine + Hydrogen sulfide <=> L-Cysteine + Acetate (R00897, EC 2.5.1.47). Catalysed by cysteine synthase: Solca_0696.

## Other genes on the map
* Solca_0566: putative membrane protein [K05908; EC 1.8.5.2]

## Modules complete in this genome
* Cysteine biosynthesis, serine => cysteine (M00021)
* Assimilatory sulfate reduction, sulfate => H2S (M00176)
